One subsystem of Path2Models BMID000000142765, a genome-scale metabolic model of Corynebacterium halotolerans YIM 70093 = DSM 44683: 2 reactions and 3 genes.
The model assigns no subsystems; reactions are grouped by the KEGG pathway of their KEGG reaction, so a group may be only a fragment of its pathway. Arrows are two-way because the pipeline did not curate directions.

1. 3-hydroxy-5-methylhex-4-enoyl-CoA hydro-lyase, EC 4.2.1.-, 4.2.1.17
   H2O + (2E)-5-methylhexa-2,4-dienoyl-CoA <-> 3-hydroxy-5-methylhex-4-enoyl-CoA  (intracellular)
   Genes: A605_07735
   KEGG R08093

2. 3-hydroxy-3-(4-methylpent-3-en-1-yl)glutaryl-CoA acetate-lyase (7-methyl-3-oxooct-6-enoyl-CoA-forming), EC 4.1.3.26, 4.1.3.4
   4 H(+) + acetate + 7-methyl-3-oxooct-6-enoyl-CoA OK <-> 4 H(+) + 3-hydroxy-3-(4-methylpent-3-en-1-yl)glutaryl-CoA(5-)  (intracellular)
   Genes: A605_00750 or A605_03280
   KEGG R08090

Subsystem: Geraniol degradation